genericHuman2 (SysBioChalmers/LiverCellMetabolismSimulation): AddedFatExchange
Organism: Homo sapiens
23 reactions.

Boundary reactions, compartment s, both ways: (11Z,14Z)-eicosadienoic acid; adrenic acid; arachidonate; behenic acid; cis-erucic acid; cis-gondoic acid; cis-vaccenic acid; DHA; dihomo-gamma-linolenate; DPA; eicosanoate; EPA; gamma-linolenate; lauric acid; lignocerate; margaric acid; myristic acid; oleate; palmitate; palmitolate; pentadecylic acid; physeteric acid; stearate.